One subsystem of Lactobacillus reuteri strain KLR1004 (Tjmoutinho/Lactobacillus), a genome-scale metabolic model of Limosilactobacillus reuteri: 11 reactions and 8 genes.
The model file names no subsystems; reactions are grouped by the subsystem or pathway that their identifiers have in BiGG, VMH, KEGG or MetaCyc, so a group may be only a fragment of its pathway.

- ATP + PAN ⇌ ADP + H+ + 4-phosphopantothenate in the cytosol. ATP:pantothenate 4'-phosphotransferase (EC 2.7.1.33), encoded by 1598_._295_._peg_._554 or 1598_._295_._peg_._554.
- CTP + L-Cysteine + 4-phosphopantothenate → PPi + CMP + 2 H+ + (R)-4'-Phosphopantothenoyl-L-cysteine in the cytosol. (R)-4'-Phosphopantothenate:L-cysteine ligase (EC 6.3.2.5), encoded by 1598_._295_._peg_._1211.
- ATP + N-Pantothenoylcysteine ⇌ ADP + H+ + (R)-4'-Phosphopantothenoyl-L-cysteine in the cytosol. ATP:pantothenate 4'-phosphotransferase (EC 2.7.1.33), encoded by 1598_._295_._peg_._554.
- H+ + (R)-4'-Phosphopantothenoyl-L-cysteine → CO2 + Phosphopantetheine in the cytosol. N-[(R)-4'-Phosphopantothenoyl]-L-cysteine carboxy-lyase (EC 4.1.1.36), encoded by 1598_._295_._peg_._1211 and 1598_._295_._peg_._1211.
- ATP + Phosphopantetheine ⇌ PPi + Dephospho-CoA in the cytosol. ATP:pantetheine-4'-phosphate adenylyltransferase (EC 2.7.7.3), encoded by 1598_._295_._peg_._1468.
- ATP + Dephospho-CoA → ADP + CoA + H+ in the cytosol. ATP:dephospho-CoA 3'-phosphotransferase (EC 2.7.1.24), encoded by 1598_._295_._peg_._908.
- ATP + Pantetheine ⇌ ADP + H+ + Phosphopantetheine in the cytosol. ATP:pantothenate 4'-phosphotransferase (EC 2.7.1.33, 2.7.1.34), encoded by 1598_._295_._peg_._554.
- ATP + L-Cysteine + 4-phosphopantothenate → PPi + AMP + 2 H+ + (R)-4'-Phosphopantothenoyl-L-cysteine in the cytosol. (R)-4'-Phosphopantothenate:L-cysteine ligase (EC 6.3.2.5, 6.3.2.51), encoded by 1598_._295_._peg_._1211.
- NADP + Pantoate ⇌ NADPH + H+ + 2-Dehydropantoate in the cytosol. (R)-Pantoate:NADP+ 2-oxidoreductase (EC 1.1.1.169), encoded by (1598_._295_._peg_._1266 or 1598_._295_._peg_._1296 or 1598_._295_._peg_._1773) or (1598_._295_._peg_._1266 or 1598_._295_._peg_._1296 or 1598_._295_._peg_._1773).
- H2O + 3-Methyl-2-oxobutanoate + 5-10-Methylenetetrahydrofolate ⇌ Tetrahydrofolate + 2-Dehydropantoate in the cytosol. 5,10-Methylenetetrahydrofolate:3-methyl-2-oxobutanoate hydroxymethyltransferase (EC 2.1.2.11), encoded by 1598_._295_._peg_._420.
- CoA + apo-ACP → Adenosine 3-5-bisphosphate + ACP in the cytosol. CoA:apo-[acyl-carrier-protein] pantetheinephosphotransferase (EC 2.7.8.-, 2.7.8.7), no gene assigned.

Genes: 1598_._295_._peg_._1211, 1598_._295_._peg_._908, 1598_._295_._peg_._1468, 1598_._295_._peg_._554, 1598_._295_._peg_._1266, 1598_._295_._peg_._1296, 1598_._295_._peg_._1773, 1598_._295_._peg_._420

Subsystem: Pantothenate and CoA biosynthesis